# Cardiolipin Biosynthesis CL(18:1(11Z)/22:5(4Z,7Z,10Z,13Z,16Z)/18:1(9Z)/20:4(5Z,8Z,11Z,14Z)) (SMP0078964, PW079980)

Organism: Bos taurus
Category: Metabolic

## Summary
Cardiolipin (CL) is an important component of the inner mitochondrial membrane where it constitutes about 20% of the total lipid composition. It is essential for the optimal function of numerous enzymes that are involved in mitochondrial energy metabolism. (Wikipedia) Cardiolipin biosynthesis occurs mainly in the mitochondria, but there also exists an alternative synthesis route for CDP-diacylglycerol that takes place in the endoplasmic reticulum. This second route may supplement this pathway. All membrane-localized enzymes are coloured dark green in the image. First, dihydroxyacetone phosphate (or glycerone phosphate) from glycolysis is used by the cytosolic enzyme glycerol-3-phosphate dehydrogenase [NAD(+)] to synthesize sn-glycerol 3-phosphate. Second, the mitochondrial outer membrane enzyme glycerol-3-phosphate acyltransferase esterifies an acyl-group to the sn-1 position of sn-glycerol 3-phosphate to form 1-acyl-sn-glycerol 3-phosphate (lysophosphatidic acid or LPA). Third, the enzyme 1-acyl-sn-glycerol-3-phosphate acyltransferase converts LPA into phosphatidic acid (PA or 1,2-diacyl-sn-glycerol 3-phosphate) by esterifying an acyl-group to the sn-2 position of the glycerol backbone. PA is then transferred to the inner mitochondrial membrane to continue cardiolipin synthesis. Fourth, magnesium-dependent phosphatidate cytidylyltransferase catalyzes the conversion of PA into CDP-diacylglycerol. Fifth, CDP-diacylglycerol--glycerol-3-phosphate 3-phosphatidyltransferase synthesizes phosphatidylglycerophosphate (PGP). Sixth, phosphatidylglycerophosphatase and protein-tyrosine phosphatase dephosphorylates PGP to form phosphatidylglycerol (PG). Last, cardiolipin synthase catalyzes the synthesis of cardiolipin by transferring a phosphatidyl group from a second CDP-diacylglycerol to PG. It requires a divalent metal cation cofactor.

## Proteins
Glycerol-3-phosphate dehydrogenase [NAD(+)], cytoplasmic (GPD1, Q5EA88); Phosphatidate cytidylyltransferase 2 (CDS2, A0JNC1); Dihydroxyacetone phosphate acyltransferase (GNPAT, A4IF87); CDP-diacylglycerol--glycerol-3-phosphate 3-phosphatidyltransferase, mitochondrial (PGS1, Q2KJ28); CRLS1 protein (CRLS1, A5PJS7); Protein tyrosine phosphatase, mitochondrial 1 (PTPMT1, Q2NKZ7); 1-acyl-sn-glycerol-3-phosphate acyltransferase delta (AGPAT4, Q5E9R2)

## Metabolites
CDP-DG(18:1(11Z)/22:5(4Z,7Z,10Z,13Z,16Z)); CDP-DG(18:1(9Z)/20:4(5Z,8Z,11Z,14Z)); CL(18:1(11Z)/22:5(4Z,7Z,10Z,13Z,16Z)/18:1(9Z)/20:4(5Z,8Z,11Z,14Z)); Coenzyme A; Cytidine monophosphate; Cytidine triphosphate; Dihydroxyacetone phosphate; Glycerol 3-phosphate; Hydrogen Ion; LPA(18:1(11Z)/0:0); NAD; NADH; Osbondoyl-CoA; PA(18:1(11Z)/22:5(4Z,7Z,10Z,13Z,16Z)); PG(18:1(11Z)/22:5(4Z,7Z,10Z,13Z,16Z)); PGP(18:1(11Z)/22:5(4Z,7Z,10Z,13Z,16Z)); Phosphate; Pyrophosphate; Water; cis-Vaccenoyl-CoA

## Steps
1. NADH + Dihydroxyacetone phosphate + Hydrogen Ion => NAD + Glycerol 3-phosphate; catalyst: Glycerol-3-phosphate dehydrogenase [NAD(+)], cytoplasmic (GPD1)
2. Glycerol 3-phosphate + cis-Vaccenoyl-CoA => Coenzyme A + LPA(18:1(11Z)/0:0); catalyst: Dihydroxyacetone phosphate acyltransferase (GNPAT)
3. Osbondoyl-CoA + LPA(18:1(11Z)/0:0) => Coenzyme A + PA(18:1(11Z)/22:5(4Z,7Z,10Z,13Z,16Z)); catalyst: 1-acyl-sn-glycerol-3-phosphate acyltransferase delta (AGPAT4)
4. Transport: PA(18:1(11Z)/22:5(4Z,7Z,10Z,13Z,16Z)) [Mitochondrial Outer Membrane] => PA(18:1(11Z)/22:5(4Z,7Z,10Z,13Z,16Z)) [Mitochondrial Inner Membrane]
5. Cytidine triphosphate + PA(18:1(11Z)/22:5(4Z,7Z,10Z,13Z,16Z)) => CDP-DG(18:1(11Z)/22:5(4Z,7Z,10Z,13Z,16Z)) + Pyrophosphate; catalyst: Phosphatidate cytidylyltransferase 2 (CDS2); EC 2.7.7.41
6. CDP-DG(18:1(11Z)/22:5(4Z,7Z,10Z,13Z,16Z)) + Glycerol 3-phosphate => Cytidine monophosphate + PGP(18:1(11Z)/22:5(4Z,7Z,10Z,13Z,16Z)); catalyst: CDP-diacylglycerol--glycerol-3-phosphate 3-phosphatidyltransferase, mitochondrial (PGS1); EC 2.7.8.5
7. Water + PGP(18:1(11Z)/22:5(4Z,7Z,10Z,13Z,16Z)) => PG(18:1(11Z)/22:5(4Z,7Z,10Z,13Z,16Z)) + Phosphate; catalyst: Protein tyrosine phosphatase, mitochondrial 1 (PTPMT1)
8. PG(18:1(11Z)/22:5(4Z,7Z,10Z,13Z,16Z)) + CDP-DG(18:1(9Z)/20:4(5Z,8Z,11Z,14Z)) => CL(18:1(11Z)/22:5(4Z,7Z,10Z,13Z,16Z)/18:1(9Z)/20:4(5Z,8Z,11Z,14Z)) + Cytidine monophosphate; catalyst: CRLS1 protein (CRLS1)

## Linked pathways
Glycolysis via Dihydroxyacetone phosphate